One subsystem of Model Exported from COBRA Toolbox (emilpaulitz/PCM), a genome-scale metabolic model of an organism or community that the file does not name: 16 reactions and 5 genes.

1. L-cysteine:[enzyme]-cysteine sulfurtransferase, EC 2.8.1.7
   Cysteine + [Enzyme]-cysteine <-> L-Alanine + [Enzyme]-S-sulfanylcysteine  (chloroplast)
   Genes: ATTaz_0_1G17260

2. 2-Formamido-5-phospo-ribosyl acetamide cyclo-ligase, EC 6.3.3.1
   Adenosine 5-triphosphate + 5-phosphoribosyl-N-formyl glycineamidine -> Adenosine 5-diphosphate + Orthophosphate + H+, proton + 5-Aminoimidazole ribonucleotide  (chloroplast)
   Genes: ATTaz_0_3G50510

3. 2-methyl-4-amino-5-hydroxymethylpyrimidine-diphosphate:4-methyl-5-(2-phosphoethyl)-thiazole 2-methyl-4-aminopyridine-5-methenyltransferase, EC 2.5.1.3
   H+, proton + 4-Amino-5-hydroxymethyl-2-methylpyrimidine diphosphate + 4-Methyl-5-(2-phosphooxyethyl)thiazole -> Diphosphate, Pyrophosphate + Thiamin monophosphate  (chloroplast)
   Genes: At1g22940
   Note: Imported from aragem model, gpr from Uniprot

4. 2-methyl-4-amino-5-hydroxymethylpyrimidine-diphosphate:2-(2-carboxy-4-methylthiazol-5-yl)ethyl phosphate 2-methyl-4-aminopyrimidine-5-methenyltransferase, EC 2.5.1.3
   4-Amino-5-hydroxymethyl-2-methylpyrimidine diphosphate + 2-(2-Carboxy-4-methylthiazol-5-yl)ethyl phosphate <-> CO2, carbon dioxide + Diphosphate, Pyrophosphate + H+, proton + Thiamin monophosphate  (chloroplast)
   Genes: At1g22940

5. ATP:4-amino-5-hydroxymethyl-2-methylpyrimidine 5-phosphotransferase, EC 2.7.1.49
   Adenosine 5-triphosphate + H+, proton + 4-Amino-5-hydroxymethyl-2-methylpyrimidine -> Adenosine 5-diphosphate + 4-Amino-2-methyl-5-(phosphooxymethyl)pyrimidine  (chloroplast)
   Genes: At1g22940
   Note: Imported from aragem model, gpr from Uniprot

6. ATP:4-amino-2-methyl-5-phosphomethylpyrimidine phosphotransferase, EC 2.7.4.7
   Adenosine 5-triphosphate + 4-Amino-2-methyl-5-(phosphooxymethyl)pyrimidine -> Adenosine 5-diphosphate + 2 H+, proton + 4-Amino-5-hydroxymethyl-2-methylpyrimidine diphosphate  (chloroplast)
   Note: Imported from aragem model, gpr from Uniprot

7. 5-amino-1-(5-phospho-D-ribosyl)imidazole formate-lyase (decarboxylating, 4-amino-2-methyl-5-phosphomethylpyrimidine-forming), EC 4.1.99.17
   S-Adenosylmethionine + 5-Aminoimidazole ribonucleotide <-> Formate + L-Methionine + H+, proton + 5'-Deoxyadenosine + 4-Amino-2-methyl-5-(phosphooxymethyl)pyrimidine + CO  (chloroplast)
   Genes: At2g29630

8. NAD+:glycine ADP-D-ribosyltransferase (dehydroalanine-producing), EC 2.4.2.60
   NAD+ + Glycine + H+, proton + [Protein]-L-cysteine -> 3 H2O, water + ADP-5-ethyl-4-methylthiazole-2-carboxylate + Nicotinamide + [Protein]-dehydroalanine  (chloroplast)
   Genes: At5g54770

9. thiamin monophosphate phosphohydrolase, EC 3.1.3.1, 3.1.3.100, 3.1.3.2
   H2O, water + Thiamin monophosphate -> Orthophosphate + Thiamine  (chloroplast)
   Note: Imported from aragem model, gpr from Uniprot

10. ATP:thiamine diphosphotransferase, EC 2.7.6.2
   Adenosine 5-triphosphate + Thiamine -> Adenosine 5-monophosphate + ThPP, Thiamine pyrophosphate + H+, proton  (chloroplast)
   Note: Evidence and GPR from Uniprot or BRENDA

11. R10711
   H2O, water + ADP-5-ethyl-4-methylthiazole-2-carboxylate <-> Adenosine 5-monophosphate + 2 H+, proton + 2-(2-Carboxy-4-methylthiazol-5-yl)ethyl phosphate  (chloroplast)
   Genes: At5g54770

12. unknown reaction; added to make thiamine phostphate biosynthesis possible
   H+, proton + Hydrosulfide + [Protein]-dehydroalanine -> [Protein]-L-cysteine  (chloroplast)

13. thiamin diphosphate phosphohydrolase, EC 3.6.1.15
   H2O, water + ThPP, Thiamine pyrophosphate <-> Orthophosphate + H+, proton + Thiamin monophosphate  (chloroplast)
   Note: Enzyme unknown. Rxn required for thiamine metabolism

14. ATP:thiamin-phosphate phosphotransferase, EC 2.7.4.16
   Adenosine 5-triphosphate + Thiamin monophosphate -> Adenosine 5-diphosphate + ThPP, Thiamine pyrophosphate  (chloroplast)
   Note: Evidence and GPR from Uniprot or BRENDA

15. thiamin hydrolase, EC 3.5.99.2
   H2O, water + Thiamine -> H+, proton + 4-Amino-5-hydroxymethyl-2-methylpyrimidine + 5-(2-Hydroxyethyl)-4-methylthiazole  (chloroplast)
   Note: Evidence and GPR from Uniprot or BRENDA

16. ATP:4-methyl-5-(2-hydroxyethyl)thiazole 2-phosphotransferase, EC 2.7.1.50
   Adenosine 5-triphosphate + 5-(2-Hydroxyethyl)-4-methylthiazole -> Adenosine 5-diphosphate + H+, proton + 4-Methyl-5-(2-phosphooxyethyl)thiazole  (chloroplast)
   Note: Evidence and GPR from Uniprot or BRENDA

Subsystem: Thiamine metabolism